Aromatic Compounds Degradation, B Ketoadipate pathway in an organism or community that the file does not name
Subsystem of SRR9206083.asm1 (Gibbons-Lab/2021_microbiome_course_data), a genome-scale metabolic model of an organism or community that the file does not name. It holds 5 reactions.
The model file names no subsystems; reactions are grouped by the subsystem or pathway that their identifiers have in BiGG, VMH, KEGG or MetaCyc, so a group may be only a fragment of its pathway.

1. Dehydroshikimate dehydratase (DHSKDH), EC 4.2.1.118
   3-Dehydroshikimate => 3,4-Dihydroxybenzoate + H2O  (cytosol)
   Rhea 24848, 24849; KEGG R01627; MetaNetX MNXR97453

2. Protocatechuate 3 4 dioxygenase (PCADYOX), EC 1.13.11.3
   3,4-Dihydroxybenzoate + O2 => Cis,cis-Butadiene-1,2,4-tricarboxylate + 2 H+  (cytosol)
   Rhea 10084, 10085; KEGG R01631; MetaNetX MNXR102399

3. 3 carboxy cis cis muconate cycloisomerase (MUCCY_kt), EC 5.5.1.2
   Cis,cis-Butadiene-1,2,4-tricarboxylate + H+ => 4-Carboxymuconolactone  (cytosol)
   Rhea 23656, 23657; KEGG R03307; MetaNetX MNXR101765

4. 3-oxoadipate enol-lactone hydrolase (OXOAEL), EC 3.1.1.24
   5-Oxo-4,5-dihydrofuran-2-acetate + H2O => 3-Oxoadipate + H+  (cytosol)
   Rhea 10184, 10185; KEGG R02991; MetaNetX MNXR102247

5. 3-oxoadipate CoA-transferase (3OADPCOAT), EC 2.8.3.6
   3-Oxoadipate + Succinyl-CoA => 3-Oxoadipyl-CoA + Succinate  (cytosol)
   Rhea 12048, 12049; KEGG R02990; MetaNetX MNXR94940